One subsystem of hypothetical_demethylation_iNovo (GLBRC/iNovo), a genome-scale metabolic model of an organism or community that the file does not name: 19 reactions and 9 genes.
The model file names no subsystems; reactions are grouped by the subsystem or pathway that their identifiers have in BiGG, VMH, KEGG or MetaCyc, so a group may be only a fragment of its pathway.

1. CTP:phosphatidate cytidyltransferase
   CTP + 1,2-Diacyl-sn-glycerol 3-phosphate; => Diphosphate + CDP-diacylglycerol  (cytosol)
   Genes: Saro_1374

2. CDP-diacylglycerol:sn-glycerol-3-phosphate 3-phosphatidyltransferase
   CDP-diacylglycerol + sn-Glycerol 3-phosphate => CMP + Phosphatidylglycerophosphate  (cytosol)
   Genes: Saro_1335

3. Phosphatidylglycerophosphate phosphohydrolase
   Phosphatidylglycerophosphate + H2O => Phosphatidylglycerol + Orthophosphate  (cytosol)
   Genes: unknown gene

4. Phosphatidylglycerol cholinephosphohydrolase
   Phosphatidylglycerol + H2O => 1,2-Diacyl-sn-glycerol + sn-Glycerol 3-phosphate  (cytosol)
   Genes: Saro_1552

5. sn-Glycerol-3-phosphate:NAD+ 2-oxidoreductase
   sn-Glycerol 3-phosphate + NAD+ <=> Glycerone phosphate + NADH + H+  (cytosol)
   Genes: Saro_2784 or Saro_0085 or Saro_2442

6. Phosphatidylcholine cholinephosphohydrolase
   Phosphatidylcholine + H2O + H+ <=> 1,2-Diacyl-sn-glycerol + Choline phosphate  (cytosol)
   Genes: Saro_1552

7. CTP choline-phosphate cytidylyltransferase
   CTP + Choline phosphate => Diphosphate + CDP-choline  (cytosol)
   Genes: unknown gene

8. CDP-choline 1,2-diacyl-sn-glycerol cholinephosphotransferase
   CDP-choline + 1,2-Diacyl-sn-glycerol => CMP + Phosphatidylcholine  (cytosol)
   Genes: unknown gene

9. CDP-diacylglycerol:phosphatidylglycerol 3-phosphatidyltransferase
   Phosphatidylglycerol + CDP-diacylglycerol => Cardiolipin + CMP  (cytosol)
   Genes: Saro_1335 or Saro_3068

10. Phosphatidyl-L-serine carboxy-lyase
   Phosphatidylserine => Phosphatidylethanolamine + CO2  (cytosol)
   Genes: Saro_1366

11. phosphatidylethanolamine 2-acylhydrolase
   Phosphatidylethanolamine + H2O => 1-Acyl-sn-glycero-3-phosphoethanolamine + Generic fatty acid  (cytosol)
   Genes: unknown gene

12. 1-Acyl-sn-glycero-3-phosphoethanolamine aldehydohydrolase
   1-Acyl-sn-glycero-3-phosphoethanolamine + H2O => sn-Glycero-3-phosphoethanolamine + Generic fatty acid  (cytosol)
   Genes: IMGdown

13. sn-Glycero-3-phosphoethanolamine glycerophosphohydrolase
   sn-Glycero-3-phosphoethanolamine + H2O => ethanolamine + sn-Glycerol 3-phosphate  (cytosol)
   Genes: unknown gene

14. ATP ethanolamine O-phosphotransferase
   ATP + ethanolamine <=> ADP + Ethanolamine phosphate  (cytosol)
   Genes: unknown gene

15. S-Adenosyl-L-methionine ethanolamine-phosphate N-methyltransferase
   S-Adenosyl-L-methionine + Ethanolamine phosphate => S-Adenosyl-L-homocysteine + N-Methylethanolamine phosphate  (cytosol)
   Genes: unknown gene

16. S-Adenosyl-L-methionine methylethanolamine phosphate N-methyltransferase
   S-Adenosyl-L-methionine + N-Methylethanolamine phosphate => S-Adenosyl-L-homocysteine + Phosphodimethylethanolamine  (cytosol)
   Genes: unknown gene

17. S-Adenosyl-L-methionine phosphodimethylethanolamine N-methyltransferase
   S-Adenosyl-L-methionine + Phosphodimethylethanolamine => S-Adenosyl-L-homocysteine + Choline phosphate  (cytosol)
   Genes: unknown gene

18. Phosphatidylethanolamine ethanolaminephosphohydrolase
   Phosphatidylethanolamine + H2O => 1,2-Diacyl-sn-glycerol + Ethanolamine phosphate  (cytosol)
   Genes: Saro_1552

19. phosphatidylethanolamine 1-acylhydrolase
   Phosphatidylethanolamine + H2O => 2-Acyl-sn-glycero-3-phosphoethanolamine + Generic fatty acid  (cytosol)
   Genes: unknown gene

Subsystem: Glycerophospholipid metabolism